Glycerophospholipid metabolism in Escherichia coli P0299483 1 (part 1 of 2)
Subsystem of AGORA2 Escherichia coli P0299483 1, a genome-scale metabolic model of Escherichia coli P0299483 1, version 2.01. It holds 190 reactions and 29 genes.

- 14-methyl-hexa-decanoyl-ACP + CoA <-> acyl carrier protein + fa12coa,Anteiso-C17:0 CoA Anteisoheptadecanoyl-CoA in the cytosol. 14-methyl-hexa-decanoyl-ACP[acyl-carrier-protein] transferase (EC 2.3.1.180), encoded by ECP02994831_RS07025. MetaNetX MNXR53361.
- 2-methylbutanoyl-CoA(4-) + acyl carrier protein <-> 2-methylbutanoyl-ACP,2-methylbutyryl-ACP + CoA in the cytosol. 2-methylbutanoyl-CoA[acyl-carrier-protein] transferase (EC 2.3.1.180), encoded by ECP02994831_RS07025. MetaNetX MNXR53357.
- 12-methyl-tetra-decanoyl-ACP + CoA <-> acyl carrier protein + fa4coa,Anteiso-C15:0 CoA Anteisopentadecanoyl-CoA in the cytosol. 12-methyl-tetra-decanoyl-ACP[acyl-carrier-protein] transferase (EC 2.3.1.180), encoded by ECP02994831_RS07025. MetaNetX MNXR53360.
- acyl carrier protein + isobutyryl-CoA(4-) <-> 2-methylpropionyl-ACP,isobutyryl-ACP + CoA in the cytosol. 2-methylpropionyl-CoA[acyl-carrier-protein] transferase (EC 2.3.1.180), encoded by ECP02994831_RS07025. MetaNetX MNXR53359.
- 14-methyl-pentadecanoyl-ACP + CoA <-> acyl carrier protein + fa6coa,Iso-C16:0 CoA Isohexadecanoyl-CoA in the cytosol. 14-methyl-pentadecanoyl-ACP[acyl-carrier-protein] transferase (EC 2.3.1.180), encoded by ECP02994831_RS07025. MetaNetX MNXR53365.
- 15-methyl-hexa-decanoyl-ACP + CoA <-> acyl carrier protein + fa11coa, Iso-C17:0 CoA Isoheptadecanoyl-CoA in the cytosol. 15-methyl-hexa-decanoyl-ACP[acyl-carrier-protein] transferase (EC 2.3.1.180), encoded by ECP02994831_RS07025. MetaNetX MNXR53363.
- 13-methyl-tetra-decanoyl-ACP + CoA <-> acyl carrier protein + fa3coa,Iso-C15:0 CoA Isopentadecanoyl-CoA in the cytosol. 13-methyl-tetra-decanoyl-ACP[acyl-carrier-protein] transferase (EC 2.3.1.180), encoded by ECP02994831_RS07025. MetaNetX MNXR53362.
- 12-methyl-tridecanoyl-ACP + CoA <-> acyl carrier protein + fa1coa,Iso-C14:0 CoA Isotetradecanoyl-CoA in the cytosol. 12-methyl-tridecanoyl-ACP[acyl-carrier-protein] transferase (EC 2.3.1.180), encoded by ECP02994831_RS07025. MetaNetX MNXR53364.
- acyl carrier protein + Isovaleryl-CoA <-> 3-methylbutanoyl-ACP,isovaleryl-ACP + CoA in the cytosol. 3-methylbutanoyl-CoA[acyl-carrier-protein] transferase (EC 2.3.1.180), encoded by ECP02994831_RS07025. MetaNetX MNXR53358.
- CoA + Palmitoyl-ACP (n-C16:0ACP) <-> acyl carrier protein + Palmitoyl-CoA (n-C16:0CoA) in the cytosol. hexadecanoyl-ACP[acyl-carrier-protein] transferase (EC 2.3.1.180), encoded by ECP02994831_RS07025. MetaNetX MNXR78083.
- CoA + Octadecanoyl-ACP (n-C18:0ACP) <-> acyl carrier protein + Stearoyl-CoA (n-C18:0CoA) in the cytosol. stearyl-ACP[acyl-carrier-protein] transferase (EC 2.3.1.180), encoded by ECP02994831_RS07025. MetaNetX MNXR53368.
- CoA + Myristoyl-ACP (n-C14:0ACP) <-> acyl carrier protein + Tetradecanoyl-CoA (n-C14:0CoA) in the cytosol. tetradecanoyl-ACP[acyl-carrier-protein] transferase (EC 2.3.1.180), encoded by ECP02994831_RS07025. MetaNetX MNXR53366.
- 1-tetradecanoyl-sn-glycerol 3-phosphate + Tetradecanoyl-CoA (n-C14:0CoA) -> CoA + 1,2-ditetradecanoyl-sn-glycerol 3-phosphate in the cytosol. myristoyl-1-acylglycerol-3-phosphate O-acyltransferase (EC 2.3.1.51), encoded by ECP02994831_RS18170. MetaNetX MNXR94333.
- CTP + H+ + 1,2-ditetradecanoyl-sn-glycerol 3-phosphate -> CDP-1,2-ditetradecanoylglycerol + Diphosphate in the cytosol. CDP-diacylglycerol synthetase (n-C14:0) (EC 2.7.7.41), encoded by ECP02994831_RS08525 or ECP02994831_RS01970. MetaNetX MNXR82152.
- CDP-1,2-ditetradecanoylglycerol + H2O -> CMP + 2 H+ + 1,2-ditetradecanoyl-sn-glycerol 3-phosphate in the cytosol. CDP-Diacylglycerol pyrophostatase (n-C14:0) (EC 3.6.1.26), encoded by ECP02994831_RS23120. MetaNetX MNXR81884.
- CDP-1,2-ditetradecanoylglycerol + Glycerol 3-phosphate -> CMP + H+ + Phosphatidylglycerophosphate (ditetradecanoyl, n-C14:0) in the cytosol. Phosphatidylglycerol synthase (n-C14:0) (EC 2.7.8.5), encoded by ECP02994831_RS08520 or ECP02994831_RS11205. MetaNetX MNXR69693.
- H2O + Phosphatidylglycerophosphate (ditetradecanoyl, n-C14:0) -> Phosphatidylglycerol (ditetradecanoyl, n-C14:0) + phosphate in the cytosol. phosphatidylglycerol phosphate phosphatase (n-C14:0) (EC 3.1.3.27), encoded by ECP02994831_RS03210 or ECP02994831_RS08005. MetaNetX MNXR94243.
- 2 Phosphatidylglycerol (ditetradecanoyl, n-C14:0) <-> cardiolipin (tetratetradecanoyl, n-C14:0) + Glycerol in the cytosol. myristoyl-cardiolipin synthase (EC 2.7.8.-), encoded by ECP02994831_RS05225 or ECP02994831_RS07840 or ECP02994831_RS25380. MetaNetX MNXR94338.
- 2 Phosphatidylglycerol (dihexadecanoyl, n-C16:0) <-> cardiolipin (tetrahexadecanoyl, n-C16:0) + Glycerol in the cytosol. palmitoyl-cardiolipin synthase (EC 2.7.8.-), encoded by ECP02994831_RS25380 or ECP02994831_RS07840 or ECP02994831_RS05225. MetaNetX MNXR80553.
- 2 Phosphatidylglycerol (dioctadecanoyl, n-C18:0) <-> cardiolipin (tetraoctadecanoyl, n-C18:0) + Glycerol in the cytosol. stearoyl-cardiolipin synthase (EC 2.7.8.-), encoded by ECP02994831_RS05225 or ECP02994831_RS25380 or ECP02994831_RS07840. MetaNetX MNXR80555.
- 2 Phosphatidylglycerol (12-methyl-tetradecanoyl, anteiso-C15) <-> cardiolipin (12-methyl-tetradecanoyl, anteiso-C15) + Glycerol in the cytosol. anteisopentadecanoyl-cardiolipin synthase (EC 2.7.8.-), encoded by ECP02994831_RS25380 or ECP02994831_RS07840 or ECP02994831_RS05225. MetaNetX MNXR80560.
- 2 Phosphatidylglycerol (14-methyl-hexadecanoyl, anteiso-C17) <-> cardiolipin (14-methyl-hexadecanoyl, anteiso-C17) + Glycerol in the cytosol. anteisoheptadecanoyl-cardiolipin synthase (EC 2.7.8.-), encoded by ECP02994831_RS05225 or ECP02994831_RS07840 or ECP02994831_RS25380. MetaNetX MNXR80557.
- 2 Phosphatidylglycerol (12-methyltridecanoyl, iso-C14) <-> cardiolipin (12-methyl-tridecanoyl, iso-C14) + Glycerol in the cytosol. isotetradecanoyl-cardiolipin synthase (EC 2.7.8.-), encoded by ECP02994831_RS25380 or ECP02994831_RS07840 or ECP02994831_RS05225. MetaNetX MNXR80558.
- 2 Phosphatidylglycerol (13-methyltetradecanoyl, iso-C15) <-> cardiolipin (13-methyl-tetradecanoyl, iso-C15) + Glycerol in the cytosol. isopentadecanoyl-cardiolipin synthase (EC 2.7.8.-), encoded by ECP02994831_RS07840 or ECP02994831_RS25380 or ECP02994831_RS05225. MetaNetX MNXR80559.
- 2 Phosphatidylglycerol (14-methylpentadecanoyl, iso-C16) <-> cardiolipin (14-methyl-pentadecanoyl, iso-C16) + Glycerol in the cytosol. isohexadecanoyl-cardiolipin synthase (EC 2.7.8.-), encoded by ECP02994831_RS05225 or ECP02994831_RS07840 or ECP02994831_RS25380. MetaNetX MNXR80561.
- 2 Phosphatidylglycerol (15-methyl-hexadecanoyl, iso-C17) <-> cardiolipin (15-methyl-hexadecanoyl, iso-C17) + Glycerol in the cytosol. isoheptadecanoyl-cardiolipin synthase (EC 2.7.8.-), encoded by ECP02994831_RS05225 or ECP02994831_RS25380 or ECP02994831_RS07840. MetaNetX MNXR80556.
- Glycerol + NAD+ -> glycerone + H+ + NADH in the cytosol. Glycerol dehydrogenase (EC 1.1.1.6), encoded by ECP02994831_RS23300 or ECP02994831_RS04075. MetaNetX MNXR69172.
- ATP + Glycerol -> ADP + Glycerol 3-phosphate + H+ in the cytosol. Glycerol Kinase (EC 2.7.1.30), encoded by ECP02994831_RS23160. Rhea 21647; KEGG R00847; MetaNetX MNXR100348.
- Dodecanoyl-ACP (n-C12:0ACP) + Glycerol 3-phosphate -> 1-acyl-sn-glycerol 3-phosphate(2-) + acyl carrier protein in the cytosol. glycerol-3-phosphate acyltransferase (C12:0) (EC 2.3.1.15), encoded by ECP02994831_RS23625 or (ECP02994831_RS18375 and ECP02994831_RS07015). MetaNetX MNXR55513.
- 1-acyl-sn-glycerol 3-phosphate(2-) + Dodecanoyl-ACP (n-C12:0ACP) -> acyl carrier protein + 1,2-didodecanoyl-sn-glycerol 3-phosphate in the cytosol. 1-tetradecanoyl-sn-glycerol 3-phosphate O-acyltransferase (n-C12:0) (EC 2.3.1.51), encoded by ECP02994831_RS18170. MetaNetX MNXR68311.
- CTP + H+ + 1,2-didodecanoyl-sn-glycerol 3-phosphate -> CDP-1,2-didodecanoylglycerol + Diphosphate in the cytosol. CDP-diacylglycerol synthetase (n-C12:0) (EC 2.7.7.41), encoded by ECP02994831_RS01970 or ECP02994831_RS08525. MetaNetX MNXR68647.
- CDP-1,2-didodecanoylglycerol + H2O -> CMP + 2 H+ + 1,2-didodecanoyl-sn-glycerol 3-phosphate in the cytosol. CDP-Diacylglycerol pyrophostatase (n-C12:0) (EC 3.6.1.26), encoded by ECP02994831_RS23120. MetaNetX MNXR68488.
- CDP-1,2-didodecanoylglycerol + Glycerol 3-phosphate -> CMP + H+ + Phosphatidylglycerophosphate (didodecanoyl, n-C12:0) in the cytosol. Phosphatidylglycerol synthase (n-C12:0) (EC 2.7.8.5), encoded by ECP02994831_RS11205 or ECP02994831_RS08520. MetaNetX MNXR69692.
- H2O + Phosphatidylglycerophosphate (didodecanoyl, n-C12:0) -> Phosphatidylglycerol (didodecanoyl, n-C12:0) + phosphate in the cytosol. phosphatidylglycerol phosphate phosphatase (n-C14:0) (EC 3.1.3.27), encoded by ECP02994831_RS03210 or ECP02994831_RS08005. MetaNetX MNXR69680.
- CDP-1,2-didodecanoylglycerol + L-serine -> CMP + H+ + phosphatidylserine (didodecanoyl, n-C12:0) in the cytosol. Phosphatidylserine syntase (n-C12:0) (EC 2.7.8.8), encoded by ECP02994831_RS15570. MetaNetX MNXR69812.
- H+ + phosphatidylserine (didodecanoyl, n-C12:0) -> CO2 + phosphatidylethanolamine (didodecanoyl, n-C12:0) in the cytosol. Phosphatidylserine decarboxylase (n-C12:0) (EC 4.1.1.65), encoded by ECP02994831_RS24450. MetaNetX MNXR84034.
- 1-acyl-sn-glycerol 3-phosphate(2-) + H2O -> laurate + Glycerol 3-phosphate + H+ in the cytosol. Lysophospholipase L1 (2-acylglycerophosphotidate, n-C12:0) (EC 3.1.1.5), encoded by ECP02994831_RS22640. MetaNetX MNXR3269.
- Glycerol 3-phosphate + Myristoyl-ACP (n-C14:0ACP) -> 1-tetradecanoyl-sn-glycerol 3-phosphate + acyl carrier protein in the cytosol. glycerol-3-phosphate acyltransferase (C14:0) (EC 2.3.1.15), encoded by ECP02994831_RS23625 or (ECP02994831_RS07015 and ECP02994831_RS18375). MetaNetX MNXR69065.
- 1-tetradecanoyl-sn-glycerol 3-phosphate + Myristoyl-ACP (n-C14:0ACP) -> acyl carrier protein + 1,2-ditetradecanoyl-sn-glycerol 3-phosphate in the cytosol. 1-tetradecanoyl-sn-glycerol 3-phosphate O-acyltransferase (n-C14:0) (EC 2.3.1.51), encoded by ECP02994831_RS18170. MetaNetX MNXR81582.
- 1-tetradecanoyl-sn-glycerol 3-phosphate + H2O -> Glycerol 3-phosphate + H+ + tetradecanoate (n-C14:0) in the cytosol. Lysophospholipase L1 (2-acylglycerophosphotidate, n-C14:0) (EC 3.1.1.5), encoded by ECP02994831_RS22640. MetaNetX MNXR3270.
- Glycerol 3-phosphate + cis-tetradec-7-enoyl-[acyl-carrier protein] (n-C14:1) -> 1-tetradec-7-enoyl-sn-glycerol 3-phosphate + acyl carrier protein in the cytosol. glycerol-3-phosphate acyltransferase (C14:1) (EC 2.3.1.15), encoded by ECP02994831_RS23625 or (ECP02994831_RS18375 and ECP02994831_RS07015). MetaNetX MNXR69066.
- 1-tetradec-7-enoyl-sn-glycerol 3-phosphate + cis-tetradec-7-enoyl-[acyl-carrier protein] (n-C14:1) -> acyl carrier protein + 1,2-ditetradec-7-enoyl-sn-glycerol 3-phosphate in the cytosol. 1-tetradec-7-enoyl-sn-glycerol 3-phosphate O-acyltransferase (n-C14:1) (EC 2.3.1.51), encoded by ECP02994831_RS18170. MetaNetX MNXR68313.
- CTP + H+ + 1,2-ditetradec-7-enoyl-sn-glycerol 3-phosphate -> CDP-1,2-ditetradec-7-enoylglycerol + Diphosphate in the cytosol. CDP-diacylglycerol synthetase (n-C14:1) (EC 2.7.7.41), encoded by ECP02994831_RS01970 or ECP02994831_RS08525. MetaNetX MNXR68649.
- CDP-1,2-ditetradec-7-enoylglycerol + H2O -> CMP + 2 H+ + 1,2-ditetradec-7-enoyl-sn-glycerol 3-phosphate in the cytosol. CDP-Diacylglycerol pyrophostatase (n-C14:1) (EC 3.6.1.26), encoded by ECP02994831_RS23120. MetaNetX MNXR68490.
- CDP-1,2-ditetradec-7-enoylglycerol + Glycerol 3-phosphate -> CMP + H+ + Phosphatidylglycerophosphate (ditetradec-7-enoyl, n-C14:1) in the cytosol. Phosphatidylglycerol synthase (n-C14:1) (EC 2.7.8.5), encoded by ECP02994831_RS11205 or ECP02994831_RS08520. MetaNetX MNXR69694.
- H2O + Phosphatidylglycerophosphate (ditetradec-7-enoyl, n-C14:1) -> Phosphatidylglycerol (ditetradec-7-enoyl, n-C14:1) + phosphate in the cytosol. phosphatidylglycerol phosphate phosphatase (n-C14:1) (EC 3.1.3.27), encoded by ECP02994831_RS03210 or ECP02994831_RS08005. MetaNetX MNXR94244.
- CDP-1,2-ditetradec-7-enoylglycerol + L-serine -> CMP + H+ + phosphatidylserine (ditetradec-7-enoyl, n-C14:1) in the cytosol. Phosphatidylserine syntase (n-C14:1) (EC 2.7.8.8), encoded by ECP02994831_RS15570. MetaNetX MNXR69814.
- H+ + phosphatidylserine (ditetradec-7-enoyl, n-C14:1) -> CO2 + phosphatidylethanolamine (ditetradec-7-enoyl, n-C14:1) in the cytosol. Phosphatidylserine decarboxylase (n-C14:1) (EC 4.1.1.65), encoded by ECP02994831_RS24450. MetaNetX MNXR94266.
- 1-tetradec-7-enoyl-sn-glycerol 3-phosphate + H2O -> Glycerol 3-phosphate + H+ + tetradecenoate (n-C14:1) in the cytosol. Lysophospholipase L1 (2-acylglycerophosphotidate, n-C14:1) (EC 3.1.1.5), encoded by ECP02994831_RS22640. MetaNetX MNXR69333.
- Glycerol 3-phosphate + Palmitoyl-ACP (n-C16:0ACP) -> 1-hexadecanoyl-sn-glycerol 3-phosphate + acyl carrier protein in the cytosol. glycerol-3-phosphate acyltransferase (C16:0) (EC 2.3.1.15), encoded by ECP02994831_RS23625 or (ECP02994831_RS07015 and ECP02994831_RS18375). MetaNetX MNXR69067.
- 1-hexadecanoyl-sn-glycerol 3-phosphate + Palmitoyl-CoA (n-C16:0CoA) -> CoA + 1,2-dihexadecanoyl-sn-glycerol 3-phosphate in the cytosol. palmitoyl-1-acylglycerol-3-phosphate O-acyltransferase (EC 2.3.1.51), encoded by ECP02994831_RS18170. MetaNetX MNXR94332.
- CTP + H+ + 1,2-dihexadecanoyl-sn-glycerol 3-phosphate -> CDP-1,2-dihexadecanoylglycerol + Diphosphate in the cytosol. CDP-diacylglycerol synthetase (n-C16:0) (EC 2.7.7.41), encoded by ECP02994831_RS01970 or ECP02994831_RS08525. MetaNetX MNXR82153.
- CDP-1,2-dihexadecanoylglycerol + H2O -> CMP + 2 H+ + 1,2-dihexadecanoyl-sn-glycerol 3-phosphate in the cytosol. CDP-Diacylglycerol pyrophostatase (n-C16:0) (EC 3.6.1.26), encoded by ECP02994831_RS23120. MetaNetX MNXR81885.
- CDP-1,2-dihexadecanoylglycerol + Glycerol 3-phosphate -> CMP + H+ + Phosphatidylglycerophosphate (dihexadecanoyl, n-C16:0) in the cytosol. Phosphatidylglycerol synthase (n-C16:0) (EC 2.7.8.5), encoded by ECP02994831_RS08520 or ECP02994831_RS11205. MetaNetX MNXR69695.
- H2O + Phosphatidylglycerophosphate (dihexadecanoyl, n-C16:0) -> Phosphatidylglycerol (dihexadecanoyl, n-C16:0) + phosphate in the cytosol. phosphatidylglycerol phosphate phosphatase (n-C16:0) (EC 3.1.3.27), encoded by ECP02994831_RS03210 or ECP02994831_RS08005. MetaNetX MNXR69683.
- CDP-1,2-dihexadecanoylglycerol + L-serine -> CMP + H+ + phosphatidylserine (dihexadecanoyl, n-C16:0) in the cytosol. Phosphatidylserine syntase (n-C16:0) (EC 2.7.8.8), encoded by ECP02994831_RS15570. MetaNetX MNXR69815.
- H+ + phosphatidylserine (dihexadecanoyl, n-C16:0) -> CO2 + phosphatidylethanolamine (dihexadecanoyl, n-C16:0) in the cytosol. Phosphatidylserine decarboxylase (n-C16:0) (EC 4.1.1.65), encoded by ECP02994831_RS24450. MetaNetX MNXR69804.
- 1-hexadecanoyl-sn-glycerol 3-phosphate + Palmitoyl-ACP (n-C16:0ACP) -> acyl carrier protein + 1,2-dihexadecanoyl-sn-glycerol 3-phosphate in the cytosol. 1-hexadecanoyl-sn-glycerol 3-phosphate O-acyltransferase (n-C16:0) (EC 2.3.1.51), encoded by ECP02994831_RS18170. MetaNetX MNXR81583.
- 1-hexadecanoyl-sn-glycerol 3-phosphate + H2O -> Glycerol 3-phosphate + H+ + Hexadecanoate (n-C16:0) in the cytosol. Lysophospholipase L1 (2-acylglycerophosphotidate, n-C16:0) (EC 3.1.1.5), encoded by ECP02994831_RS22640. MetaNetX MNXR69334.
- Glycerol 3-phosphate + cis-hexadec-9-enoyl-[acyl-carrier protein] (n-C16:1) -> 1-hexadec-9-enoyl-sn-glycerol 3-phosphate + acyl carrier protein in the cytosol. glycerol-3-phosphate acyltransferase (C16:1) (EC 2.3.1.15), encoded by ECP02994831_RS23625 or (ECP02994831_RS18375 and ECP02994831_RS07015). MetaNetX MNXR82925.
- 1-hexadec-9-enoyl-sn-glycerol 3-phosphate + cis-hexadec-9-enoyl-[acyl-carrier protein] (n-C16:1) -> acyl carrier protein + 1,2-dihexadec-9-enoyl-sn-glycerol 3-phosphate in the cytosol. 1-hexadec-7-enoyl-sn-glycerol 3-phosphate O-acyltransferase (n-C16:1) (EC 2.3.1.51), encoded by ECP02994831_RS18170. MetaNetX MNXR81585.
- CTP + H+ + 1,2-dihexadec-9-enoyl-sn-glycerol 3-phosphate -> CDP-1,2-dihexadec-9-enoylglycerol + Diphosphate in the cytosol. CDP-diacylglycerol synthetase (n-C16:1) (EC 2.7.7.41), encoded by ECP02994831_RS01970 or ECP02994831_RS08525. MetaNetX MNXR68652.
- CDP-1,2-dihexadec-9-enoylglycerol + H2O -> CMP + 2 H+ + 1,2-dihexadec-9-enoyl-sn-glycerol 3-phosphate in the cytosol. CDP-Diacylglycerol pyrophostatase (n-C16:1) (EC 3.6.1.26), encoded by ECP02994831_RS23120. MetaNetX MNXR68493.
- CDP-1,2-dihexadec-9-enoylglycerol + Glycerol 3-phosphate -> CMP + H+ + Phosphatidylglycerophosphate (dihexadec-9-enoyl, n-C16:1) in the cytosol. Phosphatidylglycerol synthase (n-C16:1) (EC 2.7.8.5), encoded by ECP02994831_RS08520 or ECP02994831_RS11205. MetaNetX MNXR69697.
- H2O + Phosphatidylglycerophosphate (dihexadec-9-enoyl, n-C16:1) -> Phosphatidylglycerol (dihexadec-9-enoyl, n-C16:1) + phosphate in the cytosol. phosphatidylglycerol phosphate phosphatase (n-C16:1) (EC 3.1.3.27), encoded by ECP02994831_RS03210 or ECP02994831_RS08005. MetaNetX MNXR69685.
- CDP-1,2-dihexadec-9-enoylglycerol + L-serine -> CMP + H+ + phosphatidylserine (dihexadec-9-enoyl, n-C16:1) in the cytosol. Phosphatidylserine syntase (n-C16:1) (EC 2.7.8.8), encoded by ECP02994831_RS15570. MetaNetX MNXR69816.
- H+ + phosphatidylserine (dihexadec-9-enoyl, n-C16:1) -> CO2 + phosphatidylethanolamine (dihexadec-9enoyl, n-C16:1) in the cytosol. Phosphatidylserine decarboxylase (n-C16:1) (EC 4.1.1.65), encoded by ECP02994831_RS24450. MetaNetX MNXR84036.
- 1-hexadec-9-enoyl-sn-glycerol 3-phosphate + H2O -> Glycerol 3-phosphate + H+ + Hexadecenoate (n-C16:1) in the cytosol. Lysophospholipase L1 (2-acylglycerophosphotidate, n-C16:1) (EC 3.1.1.5), encoded by ECP02994831_RS22640. MetaNetX MNXR80380.
- Glycerol 3-phosphate + Octadecanoyl-ACP (n-C18:0ACP) -> 1-octadecanoyl-sn-glycerol 3-phosphate + acyl carrier protein in the cytosol. glycerol-3-phosphate acyltransferase (C18:0) (EC 2.3.1.15), encoded by ECP02994831_RS23625 or (ECP02994831_RS07015 and ECP02994831_RS18375). MetaNetX MNXR82926.
- 1-octadecanoyl-sn-glycerol 3-phosphate + Stearoyl-CoA (n-C18:0CoA) -> CoA + 1,2-dioctadecanoyl-sn-glycerol 3-phosphate in the cytosol. stearoyl-1-acylglycerol-3-phosphate O-acyltransferase (EC 2.3.1.51), encoded by ECP02994831_RS18170. MetaNetX MNXR94334.
- CTP + H+ + 1,2-dioctadecanoyl-sn-glycerol 3-phosphate -> CDP-1,2-dioctadecanoylglycerol + Diphosphate in the cytosol. CDP-diacylglycerol synthetase (n-C18:0) (EC 2.7.7.41), encoded by ECP02994831_RS01970 or ECP02994831_RS08525. MetaNetX MNXR82154.
- CDP-1,2-dioctadecanoylglycerol + H2O -> CMP + 2 H+ + 1,2-dioctadecanoyl-sn-glycerol 3-phosphate in the cytosol. CDP-Diacylglycerol pyrophostatase (n-C18:0) (EC 3.6.1.26), encoded by ECP02994831_RS23120. MetaNetX MNXR81886.
- CDP-1,2-dioctadecanoylglycerol + Glycerol 3-phosphate -> CMP + H+ + Phosphatidylglycerophosphate (dioctadecanoyl, n-C18:0) in the cytosol. Phosphatidylglycerol synthase (n-C18:0) (EC 2.7.8.5), encoded by ECP02994831_RS08520 or ECP02994831_RS11205. MetaNetX MNXR69698.
- H2O + Phosphatidylglycerophosphate (dioctadecanoyl, n-C18:0) -> Phosphatidylglycerol (dioctadecanoyl, n-C18:0) + phosphate in the cytosol. phosphatidylglycerol phosphate phosphatase (n-C18:0) (EC 3.1.3.27), encoded by ECP02994831_RS03210 or ECP02994831_RS08005. MetaNetX MNXR69686.
- CDP-1,2-dioctadecanoylglycerol + L-serine -> CMP + H+ + phosphatidylserine (dioctadecanoyl, n-C18:0) in the cytosol. Phosphatidylserine syntase (n-C18:0) (EC 2.7.8.8), encoded by ECP02994831_RS15570. MetaNetX MNXR69817.
- H+ + phosphatidylserine (dioctadecanoyl, n-C18:0) -> CO2 + phosphatidylethanolamine (dioctadecanoyl, n-C18:0) in the cytosol. Phosphatidylserine decarboxylase (n-C18:0) (EC 4.1.1.65), encoded by ECP02994831_RS24450. MetaNetX MNXR69806.
- 1-octadecanoyl-sn-glycerol 3-phosphate + Octadecanoyl-ACP (n-C18:0ACP) -> acyl carrier protein + 1,2-dioctadecanoyl-sn-glycerol 3-phosphate in the cytosol. 1-octadecanoyl-sn-glycerol 3-phosphate O-acyltransferase (n-C18:0) (EC 2.3.1.51), encoded by ECP02994831_RS18170. MetaNetX MNXR81586.
- 1-octadecanoyl-sn-glycerol 3-phosphate + H2O -> Glycerol 3-phosphate + H+ + octadecanoate (n-C18:0) in the cytosol. Lysophospholipase L1 (2-acylglycerophosphotidate, n-C18:0) (EC 3.1.1.5), encoded by ECP02994831_RS22640. MetaNetX MNXR69336.
- Glycerol 3-phosphate + cis-octadec-11-enoyl-[acyl-carrier protein] (n-C18:1) -> 1-octadec-11-enoyl-sn-glycerol 3-phosphate + acyl carrier protein in the cytosol. glycerol-3-phosphate acyltransferase (C18:1) (EC 2.3.1.15), encoded by ECP02994831_RS23625 or (ECP02994831_RS07015 and ECP02994831_RS18375). MetaNetX MNXR82928.
- 1-octadec-11-enoyl-sn-glycerol 3-phosphate + cis-octadec-11-enoyl-[acyl-carrier protein] (n-C18:1) -> acyl carrier protein + 1,2-dioctadec-11-enoyl-sn-glycerol 3-phosphate in the cytosol. 1-octadec-7-enoyl-sn-glycerol 3-phosphate O-acyltransferase (n-C18:1) (EC 2.3.1.51), encoded by ECP02994831_RS18170. MetaNetX MNXR81588.
- CTP + H+ + 1,2-dioctadec-11-enoyl-sn-glycerol 3-phosphate -> CDP-1,2-dioctadec-11-enoylglycerol + Diphosphate in the cytosol. CDP-diacylglycerol synthetase (n-C18:1) (EC 2.7.7.41), encoded by ECP02994831_RS01970 or ECP02994831_RS08525. MetaNetX MNXR68654.
- CDP-1,2-dioctadec-11-enoylglycerol + H2O -> CMP + 2 H+ + 1,2-dioctadec-11-enoyl-sn-glycerol 3-phosphate in the cytosol. CDP-Diacylglycerol pyrophostatase (n-C18:1) (EC 3.6.1.26), encoded by ECP02994831_RS23120. MetaNetX MNXR68495.
- CDP-1,2-dioctadec-11-enoylglycerol + Glycerol 3-phosphate -> CMP + H+ + Phosphatidylglycerophosphate (dioctadec-11-enoyl, n-C18:1) in the cytosol. Phosphatidylglycerol synthase (n-C18:1) (EC 2.7.8.5), encoded by ECP02994831_RS11205 or ECP02994831_RS08520. MetaNetX MNXR69699.
- H2O + Phosphatidylglycerophosphate (dioctadec-11-enoyl, n-C18:1) -> Phosphatidylglycerol (dioctadec-11-enoyl, n-C18:1) + phosphate in the cytosol. phosphatidylglycerol phosphate phosphatase (n-C18:1) (EC 3.1.3.27), encoded by ECP02994831_RS03210 or ECP02994831_RS08005. MetaNetX MNXR69687.
- CDP-1,2-dioctadec-11-enoylglycerol + L-serine -> CMP + H+ + phosphatidylserine (dioctadec-11-enoyl, n-C18:1) in the cytosol. Phosphatidylserine syntase (n-C18:1) (EC 2.7.8.8), encoded by ECP02994831_RS15570. MetaNetX MNXR69818.
- H+ + phosphatidylserine (dioctadec-11-enoyl, n-C18:1) -> CO2 + phosphatidylethanolamine (dioctadec-11-enoyl, n-C18:1) in the cytosol. Phosphatidylserine decarboxylase (n-C18:1) (EC 4.1.1.65), encoded by ECP02994831_RS24450. MetaNetX MNXR69807.
- 1-octadec-11-enoyl-sn-glycerol 3-phosphate + H2O -> Glycerol 3-phosphate + H+ + octadecenoate (n-C18:1) in the cytosol. Lysophospholipase L1 (2-acylglycerophosphotidate, n-C18:1) (EC 3.1.1.5), encoded by ECP02994831_RS22640. MetaNetX MNXR69337.
- fa4coa,Anteiso-C15:0 CoA Anteisopentadecanoyl-CoA + Glycerol 3-phosphate + H+ -> 1-anteisopentadecanoyl-sn-glycerol 3-phosphate (12-methyl-tetradecanoyl, anteiso-C15) + CoA in the cytosol. anteisopentadecanoyl-glycerol-3-phosphate O-acyltransferase (EC 2.3.1.15), encoded by ECP02994831_RS23625 or (ECP02994831_RS07015 and ECP02994831_RS18375). MetaNetX MNXR28666.
- 1-anteisopentadecanoyl-sn-glycerol 3-phosphate (12-methyl-tetradecanoyl, anteiso-C15) + fa4coa,Anteiso-C15:0 CoA Anteisopentadecanoyl-CoA -> CoA + H+ + 1,2-dianteisopentadecanoyl-sn-glycerol 3-phosphate (12-methyl-tetradecanoyl, anteiso-C15) in the cytosol. anteisopentadecanoyl-1-acylglycerol-3-phosphate O-acyltransferase (EC 2.3.1.51), encoded by ECP02994831_RS18170. MetaNetX MNXR28675.
- CTP + H+ + 1,2-dianteisopentadecanoyl-sn-glycerol 3-phosphate (12-methyl-tetradecanoyl, anteiso-C15) -> CDP-1,2-dianteisopentadecanoylglycerol (12-methyl-tetradecanoyl, anteiso-C15) + Diphosphate in the cytosol. anteisopentadecanoyl-phosphatidate cytidylyltransferase (EC 2.7.7.41), encoded by ECP02994831_RS01970 or ECP02994831_RS08525. MetaNetX MNXR80505.
- CDP-1,2-dianteisopentadecanoylglycerol (12-methyl-tetradecanoyl, anteiso-C15) + Glycerol 3-phosphate -> CMP + H+ + Phosphatidylglycerophosphate (12-methyl-tetradecanoyl, anteiso-C15) in the cytosol. anteisopentadecanoyl-CDPdiacylglycerolsn-glycerol-3-phosphate 3-phosphatidyltransferase (EC 2.7.8.5), encoded by ECP02994831_RS11205 or ECP02994831_RS08520. MetaNetX MNXR28720.
- H2O + Phosphatidylglycerophosphate (12-methyl-tetradecanoyl, anteiso-C15) -> Phosphatidylglycerol (12-methyl-tetradecanoyl, anteiso-C15) + phosphate in the cytosol. anteisopentadecanoyl-Phosphatidylglycerophosphate phosphohydrolase (EC 3.1.3.27), encoded by ECP02994831_RS03210 or ECP02994831_RS08005. MetaNetX MNXR28726.
- CDP-1,2-dianteisopentadecanoylglycerol (12-methyl-tetradecanoyl, anteiso-C15) + L-serine -> CMP + H+ + Phosphatidylserine (12-methyl-tetradecanoyl, anteiso-C15) in the cytosol. anteisopentadecanoyl-CDPdiacylglycerol-serine O-phosphatidyltransferase (EC 2.7.8.8), encoded by ECP02994831_RS15570. MetaNetX MNXR28687.
- H+ + Phosphatidylserine (12-methyl-tetradecanoyl, anteiso-C15) -> CO2 + Phosphatidylethanolamine (12-methyl-tetradecanoyl, anteiso-C15) in the cytosol. anteisopentadecanoyl-phosphatidylserine decarboxylase (EC 4.1.1.65), encoded by ECP02994831_RS24450. MetaNetX MNXR28693.
- fa12coa,Anteiso-C17:0 CoA Anteisoheptadecanoyl-CoA + Glycerol 3-phosphate -> 1-anteisoheptadecanoyl-sn-glycerol 3-phosphate (14-methyl-hexadecanoyl, anteiso-C17) + CoA in the cytosol. anteisoheptadecanoyl-glycerol-3-phosphate O-acyltransferase (EC 2.3.1.15), encoded by ECP02994831_RS23625 or (ECP02994831_RS07015 and ECP02994831_RS18375). MetaNetX MNXR28663.
- 1-anteisoheptadecanoyl-sn-glycerol 3-phosphate (14-methyl-hexadecanoyl, anteiso-C17) + fa12coa,Anteiso-C17:0 CoA Anteisoheptadecanoyl-CoA -> CoA + 1,2-dianteisoheptadecanoyl-sn-glycerol 3-phosphate (14-methyl-hexadecanoyl, anteiso-C17) in the cytosol. anteisoheptadecanoyl-1-acylglycerol-3-phosphate O-acyltransferase (EC 2.3.1.51), encoded by ECP02994831_RS18170. MetaNetX MNXR28671.
- CTP + H+ + 1,2-dianteisoheptadecanoyl-sn-glycerol 3-phosphate (14-methyl-hexadecanoyl, anteiso-C17) -> CDP-1,2-dianteisoheptadecanoylglycerol (14-methyl-hexadecanoyl, anteiso-C17) + Diphosphate in the cytosol. anteisoheptadecanoyl-phosphatidate cytidylyltransferase (EC 2.7.7.41), encoded by ECP02994831_RS08525 or ECP02994831_RS01970. MetaNetX MNXR80502.